Organism: Homo sapiens
Category: Metabolite Pathway / Metabolic

Summary:
A triglyceride (TG, triacylglycerol, TAG, or triacylglyceride) is an ester derived from glycerol and three fatty acids. Triglycerides are the main constituents of body fat in humans and other animals, as well as vegetable fat. They are also present in the blood to enable the bidirectional transference of adipose fat and blood glucose from the liver, and are a major component of human skin oils. (Wikipedia) De novo biosynthesis of triglycerides is also known as the phosphatidic acid pathway, and it is mainly associated with the liver and adipose tissue. All membrane-localized enzymes are coloured dark green in the image. First, dihydroxyacetone phosphate (or glycerone phosphate) from glycolysis is used by the cytosolic enzyme glycerol-3-phosphate dehydrogenase [NAD(+)] to synthesize sn-glycerol 3-phosphate. Second, the mitochondrial outer membrane enzyme glycerol-3-phosphate acyltransferase esterifies an acyl-group to the sn-1 position of sn-glycerol 3-phosphate to form 1-acyl-sn-glycerol 3-phosphate (lysophosphatidic acid or LPA). The next three steps are localized to the endoplasmic reticulum membrane. The enzyme 1-acyl-sn-glycerol-3-phosphate acyltransferase converts LPA into phosphatidic acid (1,2-diacyl-sn-glycerol 3-phosphate) by esterifying an acyl-group to the sn-2 position of the glycerol backbone. Next, magnesium-dependent phosphatidate phosphatase catalyzes the conversion of phosphatidic acid into diacylglycerol. Last, the enzyme diacylglycerol O-acyltransferase synthesizes triacylglycerol from diacylglycerol and a fatty acyl-CoA.

Reactions:
1. NADH + Dihydroxyacetone phosphate + Hydrogen Ion => NAD + Glycerol 3-phosphate; catalysed by Glycerol-3-phosphate dehydrogenase [NAD(+)], cytoplasmic (GPD1)
2. Eicosadienoyl-CoA + Glycerol 3-phosphate => Coenzyme A + LPA(20:2(11Z,14Z)/0:0); catalysed by Glycerol-3-phosphate acyltransferase 1, mitochondrial (GPAM)
3. Gondoyl-CoA + LPA(20:2(11Z,14Z)/0:0) => Coenzyme A + PA(20:2(11Z,14Z)/20:1(11Z)); catalysed by 1-acyl-sn-glycerol-3-phosphate acyltransferase alpha (AGPAT1)
4. PA(20:2(11Z,14Z)/20:1(11Z)) + Water => DG(20:2(11Z,14Z)/20:1(11Z)/0:0) + Phosphate; catalysed by Phosphatidate phosphatase LPIN1 (LPIN1)
5. DG(20:2(11Z,14Z)/20:1(11Z)/0:0) + Adrenoyl-CoA => Coenzyme A + TG(20:2(11Z,14Z)/20:1(11Z)/22:4(7Z,10Z,13Z,16Z)); catalysed by Diacylglycerol O-acyltransferase 1 (DGAT1)

Linked pathways:
Glycolysis via Dihydroxyacetone phosphate

Proteins:
Glycerol-3-phosphate acyltransferase 1, mitochondrial (GPAM, Q9HCL2); Glycerol-3-phosphate dehydrogenase [NAD(+)], cytoplasmic (GPD1, P21695); 1-acyl-sn-glycerol-3-phosphate acyltransferase alpha (AGPAT1, Q99943); Diacylglycerol O-acyltransferase 1 (DGAT1, O75907); Phosphatidate phosphatase LPIN1 (LPIN1, Q14693)

Metabolites:
Adrenoyl-CoA; Coenzyme A; DG(20:2(11Z,14Z)/20:1(11Z)/0:0); Dihydroxyacetone phosphate; Eicosadienoyl-CoA; Glycerol 3-phosphate; Gondoyl-CoA; Hydrogen Ion; LPA(20:2(11Z,14Z)/0:0); NAD; NADH; PA(20:2(11Z,14Z)/20:1(11Z)); Phosphate; TG(20:2(11Z,14Z)/20:1(11Z)/22:4(7Z,10Z,13Z,16Z)); Water

References:
PMID 18238778, PMID 21873652, PMID 16214399, PMID 8944226, PMID 24549054, PMID 7772607, PMID 14702039, PMID 17974005

Pathway: De Novo Triacylglycerol Biosynthesis TG(20:2(11Z,14Z)/20:1(11Z)/22:4(7Z,10Z,13Z,16Z)) (SMP0034672, PW035574)